Starch metabolism in an organism or community that the file does not name
Subsystem of irrev_iPiccel954_patched_WT_Air (pnnl/p_celeri_GEM), a genome-scale metabolic model of an organism or community that the file does not name. It holds 17 reactions and 40 genes.

reaction | equation | compartment | EC | gene rule | PMID
ATP:D-fructose 6-phosphotransferase, chloroplast | ATP + beta-D-fructose => ADP + beta-D-Fructose 6-phosphate | chloroplast | 2.7.1.1, 2.7.1.4 | GENE4064752 or GENE4064366 or GENE4067601 | -
UTP---glucose-1-phosphate_uridylyltransferase | D-Glucose 1-phosphate + UTP => Diphosphate + UDP-glucose | cytosol | 2.7.7.64, 2.7.7.9 | GENE4063900 | -
UDP-glucose:D-fructose-6-phosphate_2-alpha-D-glucosyltransferase | beta-D-Fructose 6-phosphate + UDP-glucose => sucrose-6-phosphate + UDP | cytosol | 2.4.1.14 | GENE4067628 | -
beta-fructofuranosidase | H2O + sucrose-6-phosphate => beta-D-fructose + alpha-D-glucose 6 phosphate | cytosol | 3.2.1.26 | GENE4064639 or GENE4064639 or GENE4064639 | -
ATP:D-fructose_6-phosphotransferase | ATP + beta-D-fructose => ADP + beta-D-Fructose 6-phosphate | cytosol | 2.7.1.1, 2.7.1.4 | GENE4064752 or GENE4064366 or GENE4067601 | -
UDPglucose:D-glucose-6-phosphate_1-alpha-D-glucosyltransferase | alpha-D-glucose 6 phosphate + UDP-glucose => alpha,alpha'-Trehalose 6-phosphate + UDP | cytosol | 2.4.1.15 | GENE4064059 or GENE4062300 or GENE4062300 or GENE4064059 or GENE4062300 or GENE4064059 | -
trehalose-phosphatase | H2O + alpha,alpha'-Trehalose 6-phosphate => Phosphate + Trehalose | cytosol | 3.1.3.12 | GENE4065158 or GENE4064059 or GENE4062300 or GENE4062300 or GENE4064059 | -
alpha,alpha-trehalase_(glc-A) | H2O + Trehalose => 2 alpha-D-glucose | cytosol | 3.2.1.20, 3.2.1.28 | GENE4063217 | -
alpha,alpha-trehalase_(glc-B) | H2O + Trehalose => 2 beta-D-glucose | cytosol | 3.2.1.28 | GENE4063217 | -
sucrose-phosphate_phosphatase | H2O + sucrose-6-phosphate => Phosphate + Sucrose | cytosol | 3.1.3.24 | GENE4065845 or GENE4065845 or GENE4065387 or GENE4065387 | -
sucrose_alpha-glucohydrolase | H2O + Sucrose => beta-D-fructose + alpha-D-glucose | cytosol | 3.2.1.20, 3.2.1.26, 3.2.1.48 | GENE4064639 or GENE4064889 or GENE4064639 or GENE4064639 | -
UDP-glucose_6-dehydrogenase | H2O + 2 Nicotinamide adenine dinucleotide + UDP-glucose => 2 Nicotinamide adenine dinucleotide - reduced + UDP-D-glucuronate | cytosol | 1.1.1.22 | GENE4067237 or GENE4067237 or GENE4067237 | -
UDP-glucuronate_decarboxylase | UDP-D-glucuronate => CO2 + UDP-D-xylose | cytosol | 4.1.1.35 | GENE4062454 or GENE4062536 or GENE4063254 | -
glucose-1-phosphate adenylyltransferase (chloroplast) | ATP + D-Glucose 1-phosphate => ADPglucose + Diphosphate | chloroplast | 2.7.7.27 | (GENE4064735 or GENE4063059 or GENE4063713 or GENE4066549 or GENE4064735 or GENE4063059 or GENE4063713 or GENE4066549 or GENE4064735 or GENE4063059 or GENE4063713 or GENE4066549) and (GENE4063059 or GENE4064735 or GENE4063713 or GENE4066549) | -
starch synthase (300 glc units) (chloroplast) | 300 ADPglucose + H2O => 300 ADP + starch n=300 repeat units (80 repeat units amylose, 220 repeat units amylopectin, corresponds to maize starch) | chloroplast | - | (GENE4062985 or GENE4066103 or GENE4066103 or GENE4062985 or GENE4066103 or GENE4062985) and (GENE4063076 or GENE4067499 or GENE4066256 or GENE4066583 or GENE4065314 or GENE4069005 or GENE4063076 or GENE4067499 or GENE4066256 or GENE4066583 or GENE4069005 or GENE4065314 or GENE4066583 or GENE4069005 or GENE4065314 or GENE4063076 or GENE4067499 or GENE4066256 or GENE4066583 or GENE4069005 or GENE4065314 or GENE4063076 or GENE4067499 or GENE4066256 or GENE4069005 or GENE4065314 or GENE4066583 or GENE4067499 or GENE4063076 or GENE4066256 or GENE4069005 or GENE4065314 or GENE4066583 or GENE4067499 or GENE4063076 or GENE4066256 or GENE4065314 or GENE4069005 or GENE4066583 or GENE4067499 or GENE4063076 or GENE4066256 or GENE4065314 or GENE4069005 or GENE4066583 or GENE4067499 or GENE4063076 or GENE4066256 or GENE4065314 or GENE4069005 or GENE4063076 or GENE4067499 or GENE4066583 or GENE4066256 or GENE4069005 or GENE4065314 or GENE4063076 or GENE4067499 or GENE4066583 or GENE4066256 or GENE4069005 or GENE4065314) | -
degradation of starch300 by phosphorylase, amylase, dextrinase, maltase (chloroplast), 1:3 glc-A:g1p (light-dep rxn) | 74 H2O + 225 Phosphate + starch n=300 repeat units (80 repeat units amylose, 220 repeat units amylopectin, corresponds to maize starch) => 225 D-Glucose 1-phosphate + 75 alpha-D-glucose | chloroplast | - | GENE4064889 and (GENE4063158 or GENE4066353 or GENE4066353 or GENE4063158) and (NF or GENE4065600 or GENE4067664 or GENE4068060) and (GENE4066115 or GENE4064350 or GENE4067307 or GENE4066115 or GENE4064350 or GENE4067307 or GENE4064350 or GENE4067307 or GENE4066115 or GENE4066115 or GENE4064350 or GENE4067307) and (GENE4062251 or GENE4062369 or GENE4062251 or GENE4062369 or GENE4062369 or GENE4062251) | -
degradation of starch300 by phosphorylase, amylase, dextrinase, maltase (chloroplast), 1:3 glc-B:g1p (light-dep rxn) | 74 H2O + 225 Phosphate + starch n=300 repeat units (80 repeat units amylose, 220 repeat units amylopectin, corresponds to maize starch) => 225 D-Glucose 1-phosphate + 75 beta-D-glucose | chloroplast | - | GENE4064889 and (GENE4063158 or GENE4066353 or GENE4066353 or GENE4063158) and (NF or GENE4065600 or GENE4067664 or GENE4068060) and (GENE4066115 or GENE4064350 or GENE4067307 or GENE4066115 or GENE4064350 or GENE4067307 or GENE4064350 or GENE4067307 or GENE4066115 or GENE4066115 or GENE4064350 or GENE4067307) and (GENE4062251 or GENE4062369 or GENE4062251 or GENE4062369 or GENE4062369 or GENE4062251) | -